A KEGG organism pathway
Organism: Pasteurella multocida 36950 (Prokaryotes > Bacteria > other Gammaproteobacteria > Pasteurella)
The steps and any description are KEGG's general ones. This genome's genes are matched to them by orthology.

[Genes]
rppH (Pmu_12370): RNA pyrophosphohydrolase [K08311; EC 3.6.1.-]
rne (Pmu_01760): ribonuclease E [K08300; EC 3.1.26.12]
rhlB (Pmu_14120): ATP-dependent RNA helicase RhlB [K03732; EC 5.6.2.7]
eno (Pmu_14630): enolase [K01689; EC 4.2.1.11]
pnp (Pmu_00400): polyribonucleotide nucleotidyltransferase [K00962; EC 2.7.7.8]
rnr (Pmu_13900): ribonuclease R [K12573; EC 3.1.13.1]
deaD (Pmu_00420): cold-shock DEAD box protein [K05592; EC 5.6.2.7]
recQ (Pmu_16790): ATP-dependent DNA helicase RecQ [K03654; EC 5.6.2.4]
rho (Pmu_14130): transcription termination factor Rho [K03628]
pfkA (Pmu_12510): 6-phosphofructokinase [K00850; EC 2.7.1.11]
dnaK (Pmu_08070): chaperone protein DnaK [K04043]
groEL (Pmu_00480): chaperonin GroEL [K04077; EC 5.6.1.7]
hfq (Pmu_09950): protein Hfq [K03666]
pcnB (Pmu_09500): poly(A) polymerase [K00970; EC 2.7.7.19]

This pathway is RNA degradation - Pasteurella multocida 36950.
KEGG pathway pmp03018
Class: Genetic Information Processing > Folding, sorting and degradation

The correct processing, quality control and turnover of cellular RNA molecules are critical to many aspects in the expression of genetic information. In eukaryotes, two major pathways of mRNA decay exist and both pathways are initiated by poly(A) shortening of the mRNA. In the 5' to 3' pathway, this is followed by decapping which then permits the 5' to 3' exonucleolytic degradation of transcripts. In the 3' to 5' pathway, the exosome, a large multisubunit complex, plays a key role. The exosome exists in archaeal cells, too. In bacteria, endoribonuclease E, a key enzyme involved in RNA decay and processing, organizes a protein complex called degradosome. RNase E or R interacts with the phosphate-dependent exoribonuclease polynucleotide phosphorylase, DEAD-box helicases, and additional factors in the RNA-degrading complex.
